AGORA 1.03 Barnesiella intestinihominis YIT 11860: Glyoxylate and dicarboxylate metabolism
Organism: Barnesiella intestinihominis YIT 11860
3 reactions and 2 genes.

- glyoxylate + H2O + NAD+ -> 2 H+ + NADH + oxalate(2-) in the cytosol. Glyoxylate Oxidase, encoded by g.27473.CDS.1075.
- H+ + (S)-lactaldehyde + NADH <-> (S)-propane-1,2-diol + NAD+ in the cytosol. lacaldehyde reductase (S-propane-1,2-diol forming) (EC 1.1.1.77), no gene assigned.
- 2-phosphonatoglycolate(3-) + H2O -> glycolate + phosphate in the cytosol. Phosphoglycolate Phosphatase (EC 3.1.3.18), encoded by g.27473.CDS.1203.